Buchnera_aphidicola_str._APS_(Acyrthosiphon_pisum)_SEED_model (yw595/SEED): Isoprenoid Biosynthesis
Organism: Buchnera aphidicola str. APS (Acyrthosiphon pisum)
5 reactions and 3 genes.

1. MECDPDH
   NADH + H+ + 2-C-methyl-D-erythritol2-4-cyclodiphosphate → H2O + NAD + 1-Hydroxy-2-methyl-2-butenyl 4-diphosphate  (cytosol)
   Genes: peg.279

2. 1-hydroxy-2-methyl-2-(E)-butenyl 4-diphosphate reductase (ipdp), EC 1.17.1.2
   NADH + H+ + 1-Hydroxy-2-methyl-2-butenyl 4-diphosphate → H2O + NAD + Isopentenyldiphosphate  (cytosol)
   Genes: peg.147

3. Geranyl-diphosphate:isopentenyl-diphosphate geranyltrans-transferase, EC 2.5.1.10
   Isopentenyldiphosphate + Geranyldiphosphate → PPi + Farnesyldiphosphate  (cytosol)
   Genes: peg.444

4. Dimethylallyl-diphosphate:isopentenyl-diphosphate, EC 2.5.1.10
   Isopentenyldiphosphate + DMAPP → PPi + Geranyldiphosphate  (cytosol)
   Genes: peg.444

5. 1-hydroxy-2-methyl-2-(E)-butenyl 4-diphosphate reductase (dmpp), EC 1.17.1.2
   NADH + H+ + 1-Hydroxy-2-methyl-2-butenyl 4-diphosphate → H2O + NAD + DMAPP  (cytosol)
   Genes: peg.147

Genes: peg.279, peg.444, peg.147